One subsystem of Path2Models BMID000000140861, a genome-scale metabolic model of Synechocystis sp. PCC 6803 substr. GT-I: 16 reactions and 22 genes.
The model assigns no subsystems; reactions are grouped by the KEGG pathway of their KEGG reaction, so a group may be only a fragment of its pathway. Arrows are two-way because the pipeline did not curate directions.

1. 6-phospho-D-gluconate:NADP+ 2-oxidoreductase (decarboxylating), EC 1.1.1.-, 1.1.1.44
   CO(2) + D-ribulose 5-phosphate(2-) + NADPH <-> 6-phosphonatooxy-D-gluconate + NADP(+)  (intracellular)
   Genes: SYNGTI_2140 or MetaCyc_GJOT_2172_MONOMER

2. D-glucose-6-phosphate:NADP+ 1-oxidoreductase, EC 1.1.1.49
   H(+) + 6-O-phosphono-D-glucono-1,5-lactone + NADPH <-> NADP(+) + beta-D-glucose 6-phosphate(2-)  (intracellular)
   Genes: SYNGTI_0877 or MetaCyc_GJOT_886_MONOMER

3. Isocitrate:NADP+ oxidoreductase (decarboxylating), EC 1.1.1.42
   CO(2) + 2-oxoglutarate + NADPH <-> NADP(+) + isocitrate(3-)  (intracellular)
   Genes: SYNGTI_0259

4. glutathione:NADP+ oxidoreductase, EC 1.6.4.2, 1.8.1.7
   H(+) + glutathione disulfide(2-) + NADPH <-> NADP(+) + 2 glutathione  (intracellular)
   Genes: MetaCyc_GJOT_180_MONOMER

5. glutathione:hydrogen-peroxide oxidoreductase, EC 1.11.1.9
   hydrogen peroxide + 2 glutathione <-> glutathione disulfide(2-) + 2 H2O  (intracellular)
   Genes: SYNGTI_1305 or SYNGTI_1769 or MetaCyc_GJOT_1321_MONOMER or MetaCyc_GJOT_1792_MONOMER

6. glutathione:lipid-hydroperoxide oxidoreductase, EC 1.11.1.12
   lipid + glutathione disulfide(2-) + 2 H2O <-> alkyl hydroperoxide + 2 glutathione  (intracellular)
   Genes: MetaCyc_GJOT_1321_MONOMER or MetaCyc_GJOT_1792_MONOMER

7. gamma-L-glutamyl-L-cysteine:glycine ligase (ADP-forming), EC 6.3.2.3
   H(+) + glutathione + ADP + phosphate <-> glycine + ATP + L-gamma-glutamyl-L-cysteinate(1-)  (intracellular)
   Genes: SYNGTI_0959 or MetaCyc_GJOT_969_MONOMER

8. L-glutamate:L-cysteine gamma-ligase (ADP-forming), EC 6.3.2.2
   H(+) + L-gamma-glutamyl-L-cysteinate(1-) + ADP + phosphate <-> ATP + L-cysteine zwitterion + L-glutamate  (intracellular)

9. L-cysteinylglycine dipeptidase, EC 3.4.11.1, 3.4.11.2, 3.4.11.23, 3.4.13.-, 3.4.13.18, 3.4.13.3
   H2O + L-cysteinylglycine <-> glycine + L-cysteine zwitterion  (intracellular)
   Genes: SYNGTI_2927 or SYNGTI_1463 or MetaCyc_GJOT_1480_MONOMER

10. R04951, EC 3.4.11.1, 3.4.11.2, 3.4.11.23, 3.4.13.-
   H2O + R-S-Cysteinylglycine <-> S-alkyl-L-cysteine + glycine  (intracellular)
   Genes: SYNGTI_2927 or SYNGTI_1463

11. (5-Glutamyl)-peptide:amino-acid 5-glutamyltransferase, EC 2.3.2.2
   H2O + R-S-Glutathione <-> H(+) + R-S-Cysteinylglycine + L-glutamate  (intracellular)
   Genes: SYNGTI_1695

12. glutathione gamma-glutamylaminopeptidase, EC 2.3.2.2, 3.4.11.4, 3.4.19.13
   H2O + glutathione <-> L-cysteinylglycine + L-glutamate  (intracellular)
   Genes: SYNGTI_1695

13. glutathione:L-amino-acid 5-glutamyltransferase, EC 2.3.2.2
   H(+) + an L-amino acid + glutathione <-> 5-L-glutamyl amino acid + L-cysteinylglycine  (intracellular)
   Genes: SYNGTI_1695 or MetaCyc_GJOT_1718_MONOMER

14. (5-L-Glutamyl)-L-amino-acid 5-glutamyltransferase (cyclizing), EC 2.3.2.4
   H(+) + an L-amino acid + 5-oxo-L-prolinate <-> 5-L-glutamyl amino acid  (intracellular)

15. 5-oxo-L-proline amidohydrolase (ATP-hydrolysing), EC 3.5.2.9
   2 H2O + ATP + 5-oxo-L-prolinate <-> H(+) + ADP + L-glutamate + phosphate  (intracellular)
   Genes: SYNGTI_2765 or MetaCyc_GJOT_2812_MONOMER

16. RX:glutathione R-transferase, EC 2.5.1.18
   hexyl group + R-S-Glutathione <-> glutathione + RX  (intracellular)
   Genes: SYNGTI_1316 or SYNGTI_2309 or SYNGTI_3076

Subsystem: Glutathione metabolism